EMBL GEMs Enterobacter cloacae subsp cloacae ATCC 13047: Lysine metabolism
Organism: Enterobacter cloacae subsp cloacae ATCC 13047
6 reactions and 5 genes.
The model file names no subsystems; reactions are grouped by the subsystem or pathway that their identifiers have in BiGG, VMH, KEGG or MetaCyc, so a group may be only a fragment of its pathway.

reaction | equation | compartment | EC | gene rule | PMID
LYSMO: Lysine oxygenase | L-Lysine + O2 → CO2 + H+ + H2O + 5-Aminopentanamide | cytosol | 1.13.12.2 | - | -
APENTAMAH | H2O + 5-Aminopentanamide → 5-Aminopentanoate + Ammonia | cytosol | 3.5.1.30 | YP_003611562.1 | -
APTNAT: 5-aminopentanoate:2-oxoglutarate aminotransferase | 2-Oxoglutarate + 5-Aminopentanoate ⇌ L-Glutamate + 5-Oxopentanoate | cytosol | 2.6.1.48 | - | -
OXPTNDH: Glutarate-semialdehyde:NAD+ oxidoreductase | H2O + NAD+ + 5-Oxopentanoate → 2 H+ + NADH + Glutarate | cytosol | 1.2.1.20 | YP_003611253.1 or YP_003613556.1 or YP_003615099.1 | -
GLCOAS: Glutaryl-CoA synthetase | ATP + CoA + Glutarate → ADP + Phosphate + Glutaryl-CoA | cytosol | 6.2.1.6 | YP_003613488.1 | -
GLUTCOADHc: Glutaryl-CoA dehydrogenase (citosol) | FAD + H+ + Glutaryl-CoA → Crotonoyl-CoA + CO2 + FADH2 | cytosol | 1.3.99.7 | - | -